Inositol phosphate metabolism in Listeria monocytogenes serotype 4b str. 81-0592
Subsystem of 1196160.3 (emmamglass/PATHGENN), a genome-scale metabolic model of Listeria monocytogenes serotype 4b str. 81-0592. It holds 11 reactions and 16 genes.
The model file names no subsystems; reactions are grouped by the subsystem or pathway that their identifiers have in BiGG, VMH, KEGG or MetaCyc, so a group may be only a fragment of its pathway.
Gene identifiers with a prefix, such as lmf:LMOf2365_0396, appear to be sequence matches in KEGG and can belong to other species.

1. 5-Deoxy-Glucuranate Isomerase, EC 5.3.1.-
   5-Deoxy glucuronic acid <-> DKH  (cytosol)
   Genes: lmf:LMOf2365_0396

2. scyllo-inositol:NADP+ oxidoreductase, EC 1.1.1.-, 1.1.1.371
   scyllo-Inositol + NADP <-> 2-Inosose + NADPH + H+  (cytosol)
   Genes: lmf:LMOf2365_2191 or chit:FW415_06790 or liv:LIV_1702 or bco:Bcell_0482

3. 2,4,6/3,5-Pentahydroxycyclohexanone hydro-lyase, EC 4.2.1.44
   2-Inosose -> DKDI + H2O  (cytosol)
   Genes: aalg:AREALGSMS7_04003 or aua:M673_18910 or eav:EH197_20120

4. 2,4,6/3,5-pentahydroxycyclohexanone 2-isomerase, EC 5.3.99.-, 5.3.99.11
   (2R,3R,4S,5S,6R)-2,3,4,5,6-pentahydroxycyclohexanone <-> 2-Inosose  (cytosol)
   Genes: bami:KSO_000740

5. Scyllo-Inositol:Nad+ Oxidoreductase, EC 1.1.1.-, 1.1.1.370
   scyllo-Inositol + NAD <-> NADH + H+ + 2-Inosose  (cytosol)
   Genes: bkw:BkAM31D_22510

6. 1D-myo-Inositol 1-phosphate phosphohydrolase, EC 3.1.3.25
   Inositol 1-phosphate + H2O -> L-Inositol + Phosphate  (cytosol)
   Genes: lmf:LMOf2365_1083 or eat:EAT1b_2794

7. 1D-myo-Inositol 4-phosphate phosphohydrolase, EC 3.1.3.25
   Inositol 4-phosphate + H2O -> Phosphate + L-Inositol  (cytosol)
   Genes: lmf:LMOf2365_1083 or eat:EAT1b_2794

8. D-Chiro-Inositol:Nad+ Oxidoreductase, EC 1.1.1.18, 1.1.1.369
   (+)-chiro-inositol + NAD <-> (2R,3R,4S,5S,6R)-2,3,4,5,6-pentahydroxycyclohexanone + NADH + H+  (cytosol)
   Genes: rbz:B9057_15570

9. ATP:5-dehydro-2-deoxy-D-gluconate 6-phosphotransferase, EC 2.7.1.92
   5-Dehydro-2-deoxy-D-gluconate + ATP <-> DKHP + ADP + H+  (cytosol)
   Genes: lmf:LMOf2365_0397

10. 2-Deoxy-5-Keto-D-Gluconic Acid 6-Phosphate Dihydroxyacetone Phosphate-Lyase, EC 4.1.2.29
   DKHP <-> Glycerone-phosphate + 3-Oxopropanoate  (cytosol)
   Genes: lmo:lmo2556

11. 3D-(3,5/4)-Trihydroxycyclohexane-1,2-Dione Acylhydrolase (Decyclizing), EC 3.7.1.-, 3.7.1.22
   H+ + 5-Deoxy glucuronic acid -> H2O + DKDI  (cytosol)
   Genes: lmf:LMOf2365_0398